Folate transport and metabolism - Corynebacterium diphtheriae 241
KEGG pathway cdp04981
Organism: Corynebacterium diphtheriae 241 (Prokaryotes > Bacteria > Actinomycetota > Corynebacterium)
The steps and any description are KEGG's general ones. This genome's genes are matched to them by orthology.
Class: Organismal Systems > Digestive system

Genes
- CD241_0773: hypothetical protein [K01934; EC 6.3.3.2]
- CD241_0738: putative folate reductase [K00287; EC 1.5.1.3]
- glyA (CD241_0838): serine hydroxymethyltransferase [K00600; EC 2.1.2.1]
- thyA (CD241_0739): thymidylate synthase [K00560; EC 2.1.1.45]
- metH (CD241_1189): 5-methyltetrahydrofolate-homocysteinemethyltransferase [K00548; EC 2.1.1.13]
